One subsystem of Lactobacillus brevis ATCC 367 (princebaban11-AxcGod/Cognibiota_Insilico), a genome-scale metabolic model of Levilactobacillus brevis ATCC 367: 4 reactions and 3 genes.
The model file names no subsystems; reactions are grouped by the subsystem or pathway that their identifiers have in BiGG, VMH, KEGG or MetaCyc, so a group may be only a fragment of its pathway.

1. Glutamine synthetase (uaaAgld), EC 6.3.1.2
   ATP-energy + Ammonium + Undecaprenyl-diphospho-N-acetylmuramoyl-(N-acetylglucosamine)-L-alanyl-D-glutamyl-L-lysyl-D-alanyl-D-alanine -> ADP + H+ + phosphate + Undecaprenyl-diphospho-N-acetylmuramoyl-(N-acetylglucosamine)-L-alanyl-D-glutaminyl-L-lysyl-D-alanyl-D-alanine  (cytosol)
   Genes: 387344.13.peg.963

2. Phospho-N-acetylmuramoyl-pentapeptide-transferase (gamma-glutamate), EC 2.7.8.13
   Undecaprenyl phosphate + UDP-N-acetylmuramoyl-L-alanyl-gamma-D-glutamyl-L-lysyl-D-alanyl-D-alanine -> Undecaprenyl-diphospho-N-acetylmuramoyl-L-alanyl-gamma-D-glutamyl-L-lysyl-D-alanyl-D-alanine + UMP  (cytosol)
   Genes: 387344.13.peg.1378

3. UDP-N-acetylglucosamine-N-acetylmuramyl-(pentapeptide)pyrophosphoryl-undecaprenol N-acetylglucosamine transferase, EC 2.4.1.227
   UDP-N-acetyl-alpha-D-glucosamine(2-) + Undecaprenyl-diphospho-N-acetylmuramoyl-L-alanyl-gamma-D-glutamyl-L-lysyl-D-alanyl-D-alanine -> H+ + Undecaprenyl-diphospho-N-acetylmuramoyl-(N-acetylglucosamine)-L-alanyl-gamma-D-glutamyl-L-lysyl-D-alanyl-D-alanine + UDP  (cytosol)
   Genes: 387344.13.peg.1376

4. Glutamine synthetase (uaaGgla), EC 6.3.1.2, 6.3.5.-
   ATP-energy + Ammonium + Undecaprenyl-diphospho-N-acetylmuramoyl-(N-acetylglucosamine)-L-alanyl-gamma-D-glutamyl-L-lysyl-D-alanyl-D-alanine -> ADP + H+ + phosphate + Undecaprenyl-diphospho-N-acetylmuramoyl-(N-acetylglucosamine)-L-alanyl-D-isoglutaminyl-L-lysyl-D-alanyl-D-alanine  (cytosol)
   Genes: 387344.13.peg.963

Subsystem: Peptidoglycan Metabolism